Biosynthesis of unsaturated fatty acids - Phaeobacter sp. LSS9
KEGG pathway phq01040
Organism: Phaeobacter sp. LSS9 (Prokaryotes > Bacteria > Alphaproteobacteria > Phaeobacter)
Genes are placed on KEGG's reference pathway by orthology. The organism may not use every step.
Class: Metabolism > Lipid metabolism

Reactions
- Palmitoyl-CoA => Hexadecanoic acid. Palmitoyl-CoA + H2O <=> CoA + Hexadecanoic acid (R01274, EC 3.1.2.2, 3.1.2.20, 3.1.2.-). Catalysed by acyl-CoA thioesterase I: D1820_07890; acyl-CoA thioesterase II: D1820_03825.
